Pathway: Metabolic pathways - Aetokthonos hydrillicola Thurmond2011 Thurmond2011
KEGG pathway ahyd01100
Organism: Aetokthonos hydrillicola Thurmond2011 Thurmond2011 (Prokaryotes > Bacteria > Cyanobacteriota > Nostocales)
Genes are placed on KEGG's reference pathway by orthology. The organism may not use every step.
Only part of this genome's gene assignments is listed here.
Class: Pathway map

[Aetokthonotoxin biosynthesis, tryptophan => aetokthonotoxin (module M01073, complete in this genome)]
Step 1: L-Tryptophan <=> 5-Bromo-L-tryptophan. L-Tryptophan + NADPH + Bromide + Oxygen + H+ <=> 5-Bromo-L-tryptophan + NADP+ + 2 H2O (R13631, EC 1.14.19.82). Catalysed by tryptophan 5-brominase (NADPH): G7B40_000615.
Step 2: 5-Bromo-L-tryptophan <=> 5,7-Dibromo-L-tryptophan. 5-Bromo-L-tryptophan + NADPH + Bromide + Oxygen + H+ <=> 5,7-Dibromo-L-tryptophan + NADP+ + 2 H2O (R13744). Catalysed by tryptophan 5-brominase (NADPH): G7B40_000615.
Step 3: 5,7-Dibromo-L-tryptophan <=> 5,7-Dibromoindole-3-carbonitrile. 5,7-Dibromo-L-tryptophan + Oxygen <=> 5,7-Dibromoindole-3-carbonitrile + Glycolate + H2O (R13747). Catalysed by 5,7-dibromoindole-3-carbonitrile synthase: G7B40_000605.
Step 4: From the product of step 1: 5-Bromo-L-tryptophan <=> 5-Bromoindole. 5-Bromo-L-tryptophan + H2O <=> 5-Bromoindole + Pyruvate + Ammonia (R13745, EC 4.1.99.-). Catalysed by 5-bromo-tryptophanase: G7B40_000610.
Step 5: 5-Bromoindole <=> 2,3,5-Tribromoindole. 5-Bromoindole + 2 Bromide + 2 FADH2 + 2 Oxygen + 2 H+ <=> 2,3,5-Tribromoindole + 2 FAD + 4 H2O (R13746, EC 1.14.19.-). Catalysed by 5-bromoindole 2,3-dibrominase: G7B40_000590.
Step 6: 5,7-Dibromoindole-3-carbonitrile + 2,3,5-Tribromoindole <=> Aetokthonotoxin (R13748). Catalysed by aetokthonotoxin synthase: G7B40_000595.

[Proline degradation, proline => glutamate (module M00970, complete in this genome)]
Step 1: L-Proline <=> (S)-1-Pyrroline-5-carboxylate. L-Proline + Quinone <=> (S)-1-Pyrroline-5-carboxylate + Hydroquinone (R01253, EC 1.5.5.2). Catalysed by RHH-type transcriptional regulator, proline utilization regulon repressor / proline dehydrogenase / delta 1-pyrroline-5-carboxylate dehydrogenase: pruA (G7B40_013545).
Step 2: (S)-1-Pyrroline-5-carboxylate <=> L-Glutamate 5-semialdehyde. L-Glutamate 5-semialdehyde <=> (S)-1-Pyrroline-5-carboxylate + H2O (R03314). Non-enzymatic.
Step 3: L-Glutamate 5-semialdehyde <=> L-Glutamate. L-Glutamate 5-semialdehyde + NADP+ + H2O <=> L-Glutamate + NADPH + H+ (R13148, EC 1.2.1.88). Catalysed by RHH-type transcriptional regulator, proline utilization regulon repressor / proline dehydrogenase / delta 1-pyrroline-5-carboxylate dehydrogenase: pruA.

[UDP-GlcNAc biosynthesis, prokaryotes, Fru-6P => UDP-GlcNAc (module M00909, complete in this genome)]
Step 1: D-Fructose 6-phosphate <=> D-Glucosamine 6-phosphate. Reaction R00768.
Step 2: D-Glucosamine 6-phosphate <=> alpha-D-Glucosamine 1-phosphate. Reaction R02060.
Step 3: alpha-D-Glucosamine 1-phosphate <=> N-Acetyl-alpha-D-glucosamine 1-phosphate. Acetyl-CoA + alpha-D-Glucosamine 1-phosphate <=> CoA + N-Acetyl-alpha-D-glucosamine 1-phosphate (R05332, EC 2.3.1.157). Catalysed by bifunctional UDP-N-acetylglucosamine pyrophosphorylase / glucosamine-1-phosphate N-acetyltransferase: glmU (G7B40_014855).
Step 4: N-Acetyl-alpha-D-glucosamine 1-phosphate <=> UDP-N-acetyl-alpha-D-glucosamine. UTP + N-Acetyl-alpha-D-glucosamine 1-phosphate <=> Diphosphate + UDP-N-acetyl-alpha-D-glucosamine (R00416, EC 2.7.7.23). Catalysed by bifunctional UDP-N-acetylglucosamine pyrophosphorylase / glucosamine-1-phosphate N-acetyltransferase: glmU.

[Further reactions]
Acetyl-[acyl-carrier protein] + Malonyl-[acyl-carrier protein] <=> Acetoacetyl-[acp]. Acetyl-[acyl-carrier protein] + Malonyl-[acyl-carrier protein] <=> Acetoacetyl-[acp] + CO2 + Acyl-carrier protein (R04355, EC 2.3.1.179). Catalysed by 3-oxoacyl-[acyl-carrier-protein] synthase II: fabF (G7B40_010750).
Butyryl-[acp] + Malonyl-[acyl-carrier protein] <=> 3-Oxohexanoyl-[acp]. Butyryl-[acp] + Malonyl-[acyl-carrier protein] <=> 3-Oxohexanoyl-[acp] + CO2 + Acyl-carrier protein (R04952, EC 2.3.1.179). Catalysed by 3-oxoacyl-[acyl-carrier-protein] synthase II: fabF.
Hexanoyl-[acp] + Malonyl-[acyl-carrier protein] <=> 3-Oxooctanoyl-[acp]. Hexanoyl-[acp] + Malonyl-[acyl-carrier protein] <=> 3-Oxooctanoyl-[acp] + CO2 + Acyl-carrier protein (R04957, EC 2.3.1.179). Catalysed by 3-oxoacyl-[acyl-carrier-protein] synthase II: fabF.
Octanoyl-[acp] + Malonyl-[acyl-carrier protein] <=> 3-Oxodecanoyl-[acp]. Octanoyl-[acp] + Malonyl-[acyl-carrier protein] <=> 3-Oxodecanoyl-[acp] + CO2 + Acyl-carrier protein (R04960, EC 2.3.1.179). Catalysed by 3-oxoacyl-[acyl-carrier-protein] synthase II: fabF.
Decanoyl-[acp] + Malonyl-[acyl-carrier protein] <=> 3-Oxododecanoyl-[acp]. Decanoyl-[acp] + Malonyl-[acyl-carrier protein] <=> 3-Oxododecanoyl-[acp] + CO2 + Acyl-carrier protein (R04963, EC 2.3.1.179). Catalysed by 3-oxoacyl-[acyl-carrier-protein] synthase II: fabF.
Dodecanoyl-[acyl-carrier protein] + Malonyl-[acyl-carrier protein] <=> 3-Oxotetradecanoyl-[acp]. Dodecanoyl-[acyl-carrier protein] + Malonyl-[acyl-carrier protein] <=> 3-Oxotetradecanoyl-[acp] + CO2 + Acyl-carrier protein (R04726, EC 2.3.1.179). Catalysed by 3-oxoacyl-[acyl-carrier-protein] synthase II: fabF.
Tetradecanoyl-[acp] + Malonyl-[acyl-carrier protein] <=> 3-Oxohexadecanoyl-[acp]. Tetradecanoyl-[acp] + Malonyl-[acyl-carrier protein] <=> 3-Oxohexadecanoyl-[acp] + CO2 + Acyl-carrier protein (R04968, EC 2.3.1.179). Catalysed by 3-oxoacyl-[acyl-carrier-protein] synthase II: fabF.
L-Methionine <=> S-Adenosyl-L-methionine. Orthophosphate + Diphosphate + S-Adenosyl-L-methionine <=> ATP + L-Methionine + H2O (R00177, EC 2.5.1.6). Catalysed by S-adenosylmethionine synthetase: metK (G7B40_015560).
S-Methyl-5-thio-D-ribose 1-phosphate <=> S-Methyl-5-thio-D-ribulose 1-phosphate (R04420, EC 5.3.1.23). Catalysed by methylthioribose-1-phosphate isomerase: mtnA (G7B40_006160).
Cobalt-factor III <=> Cobalt-precorrin 4. S-Adenosyl-L-methionine + Cobalt-factor III + Reduced acceptor <=> S-Adenosyl-L-homocysteine + Cobalt-precorrin 4 + Acceptor (R11580, EC 2.1.1.272). Catalysed by cobalt-precorrin 5A hydrolase / cobalt-factor III methyltransferase / precorrin-3B C17-methyltransferase: cobJ (G7B40_003025).
Cobalt-precorrin 5A <=> Cobalt-precorrin 5B. Cobalt-precorrin 5A + H2O <=> Cobalt-precorrin 5B + Acetaldehyde (R07772, EC 3.7.1.12). Catalysed by cobalt-precorrin 5A hydrolase / cobalt-factor III methyltransferase / precorrin-3B C17-methyltransferase: cobJ.
Cobalt-precorrin 5B <=> Cobalt-precorrin 6. Cobalt-precorrin 5B + S-Adenosyl-L-methionine <=> Cobalt-precorrin 6 + S-Adenosyl-L-homocysteine (R07773, EC 2.1.1.195). Catalysed by cobalt-precorrin-5B (C1)-methyltransferase: cbiD (G7B40_013380).
5'-Phosphoribosyl-N-formylglycinamide <=> 2-(Formamido)-N1-(5'-phosphoribosyl)acetamidine. ATP + 5'-Phosphoribosyl-N-formylglycinamide + L-Glutamine + H2O <=> ADP + Orthophosphate + 2-(Formamido)-N1-(5'-phosphoribosyl)acetamidine + L-Glutamate (R04463, EC 6.3.5.3). Catalysed by phosphoribosylformylglycinamidine synthase subunit PurL: purL (G7B40_014665).
2-(Formamido)-N1-(5'-phosphoribosyl)acetamidine <=> Aminoimidazole ribotide. ATP + 2-(Formamido)-N1-(5'-phosphoribosyl)acetamidine <=> ADP + Orthophosphate + Aminoimidazole ribotide (R04208, EC 6.3.3.1). Catalysed by phosphoribosylformylglycinamidine cyclo-ligase: purM (G7B40_008825).
Precorrin 3B <=> Precorrin 4. S-Adenosyl-L-methionine + Precorrin 3B <=> S-Adenosyl-L-homocysteine + Precorrin 4 (R05180, EC 2.1.1.131). Catalysed by cobalt-precorrin 5A hydrolase / cobalt-factor III methyltransferase / precorrin-3B C17-methyltransferase: cobJ.
L-Glutamate <=> L-Glutamyl-tRNA(Glu). tRNA(Glu) + L-Glutamate + ATP <=> L-Glutamyl-tRNA(Glu) + Diphosphate + AMP (R05578, EC 6.1.1.17). Catalysed by glutamyl-tRNA synthetase: gltX (G7B40_027920).
Glycine <=> Ammonia. Glycine + Tetrahydrofolate + NAD+ <=> 5,10-Methylenetetrahydrofolate + Ammonia + CO2 + NADH + H+ (R01221, EC 1.4.1.27). Catalysed by glycine cleavage system T protein (aminomethyltransferase): gcvT (G7B40_030065).
Malonyl-[acp] methyl ester <=> 3-Ketoglutaryl-[acp] methyl ester. Malonyl-[acp] methyl ester + Malonyl-[acyl-carrier protein] <=> 3-Ketoglutaryl-[acp] methyl ester + CO2 + Acyl-carrier protein (R10115, EC 2.3.1.179). Catalysed by 3-oxoacyl-[acyl-carrier-protein] synthase II: fabF.
Glutaryl-[acp] methyl ester <=> 3-Ketopimeloyl-[acp] methyl ester. Glutaryl-[acp] methyl ester + Malonyl-[acyl-carrier protein] <=> 3-Ketopimeloyl-[acp] methyl ester + CO2 + Acyl-carrier protein (R10119, EC 2.3.1.179). Catalysed by 3-oxoacyl-[acyl-carrier-protein] synthase II: fabF.
GTP <=> 2,5-Diamino-6-(5-phospho-D-ribosylamino)pyrimidin-4(3H)-one. GTP + 4 H2O <=> Formate + 2,5-Diamino-6-(5-phospho-D-ribosylamino)pyrimidin-4(3H)-one + 2 Orthophosphate (R00425, EC 3.5.4.25). Catalysed by 3,4-dihydroxy 2-butanone 4-phosphate synthase / GTP cyclohydrolase II: ribBA (G7B40_018140).
D-Ribulose 5-phosphate <=> L-3,4-Dihydroxybutan-2-one 4-phosphate. D-Ribulose 5-phosphate <=> L-3,4-Dihydroxybutan-2-one 4-phosphate + Formate (R07281, EC 4.1.99.12). Catalysed by 3,4-dihydroxy 2-butanone 4-phosphate synthase / GTP cyclohydrolase II: ribBA.
Thiamin monophosphate <=> Thiamin diphosphate. ATP + Thiamin monophosphate <=> ADP + Thiamin diphosphate (R00617, EC 2.7.4.16). Catalysed by thiamine-monophosphate kinase: thiL (G7B40_029095).
(2S,4S)-4-Hydroxy-2,3,4,5-tetrahydrodipicolinate <=> 2,3,4,5-Tetrahydrodipicolinate. 2,3,4,5-Tetrahydrodipicolinate + NAD+ + H2O <=> (2S,4S)-4-Hydroxy-2,3,4,5-tetrahydrodipicolinate + NADH + H+ (R04198, EC 1.17.1.8). Catalysed by 4-hydroxy-tetrahydrodipicolinate reductase: dapB (G7B40_017560).
(2S,4S)-4-Hydroxy-2,3,4,5-tetrahydrodipicolinate <=> 2,3,4,5-Tetrahydrodipicolinate. 2,3,4,5-Tetrahydrodipicolinate + NADP+ + H2O <=> (2S,4S)-4-Hydroxy-2,3,4,5-tetrahydrodipicolinate + NADPH + H+ (R04199, EC 1.17.1.8). Catalysed by 4-hydroxy-tetrahydrodipicolinate reductase: dapB.
LL-2,6-Diaminoheptanedioate <=> meso-2,6-Diaminoheptanedioate (R02735, EC 5.1.1.7). Catalysed by diaminopimelate epimerase: dapF (G7B40_002845).
N-Acetyl-L-glutamate 5-phosphate <=> N-Acetyl-L-glutamate 5-semialdehyde. N-Acetyl-L-glutamate 5-semialdehyde + Orthophosphate + NADP+ <=> N-Acetyl-L-glutamate 5-phosphate + NADPH + H+ (R03443, EC 1.2.1.38). Catalysed by N-acetyl-gamma-glutamyl-phosphate reductase: argC (G7B40_018145).
7-Carboxy-7-carbaguanine <=> 7-Cyano-7-carbaguanine. 2 ATP + Ammonia + 7-Carboxy-7-carbaguanine <=> 2 AMP + 2 Diphosphate + 7-Cyano-7-carbaguanine (R09978, EC 6.3.4.20). Catalysed by 7-cyano-7-deazaguanine synthase: queC (G7B40_015125).
Acetate <=> Acetyl-CoA. ATP + Acetate + CoA <=> AMP + Diphosphate + Acetyl-CoA (R00235, EC 6.2.1.1). Catalysed by acetyl-CoA synthetase: acs (G7B40_019925).
Orotate + 5-Phospho-alpha-D-ribose 1-diphosphate <=> Orotidine 5'-phosphate. Orotidine 5'-phosphate + Diphosphate <=> Orotate + 5-Phospho-alpha-D-ribose 1-diphosphate (R01870, EC 2.4.2.10). Catalysed by orotate phosphoribosyltransferase: pyrE (G7B40_015100).
dTMP <=> dTDP. ATP + dTMP <=> ADP + dTDP (R02094, EC 2.7.4.9). Catalysed by dTMP kinase: tmk (G7B40_015030).
Xanthosine 5'-phosphate <=> GMP. ATP + Xanthosine 5'-phosphate + Ammonia <=> AMP + Diphosphate + GMP (R01230, EC 6.3.5.2). Catalysed by GMP synthase (glutamine-hydrolysing): guaA (G7B40_026375).
Xanthosine 5'-phosphate <=> GMP. ATP + Xanthosine 5'-phosphate + L-Glutamine + H2O <=> AMP + Diphosphate + GMP + L-Glutamate (R01231, EC 6.3.5.2). Catalysed by GMP synthase (glutamine-hydrolysing): guaA.
[Protein]-S8-aminomethyldihydrolipoyllysine + Tetrahydrofolate <=> Dihydrolipoylprotein + 5,10-Methylenetetrahydrofolate + Ammonia (R04125, EC 2.1.2.10). Catalysed by glycine cleavage system T protein (aminomethyltransferase): gcvT.
UDP-alpha-D-galactose <=> UDP-glucose. UDP-glucose <=> UDP-alpha-D-galactose (R00291, EC 5.1.3.2). Catalysed by UDP-glucose 4-epimerase: galE (G7B40_026015), galE (G7B40_029940), galE (G7B40_032540).
Starch <=> D-Glucose 1-phosphate. Starch + Orthophosphate <=> Amylose + D-Glucose 1-phosphate (R02111, EC 2.4.1.1). Catalysed by 4-alpha-glucanotransferase: malQ (G7B40_002800), malQ (G7B40_008175).
Plastoquinone + H2O => Plastoquinol + Oxygen. 2 H2O + 2 Plastoquinone + 4 hn <=> Oxygen + 2 Plastoquinol (R09503, EC 1.10.3.9). Catalysed by photosystem II P680 reaction center D2 protein: psbD (G7B40_003110), psbD (G7B40_028750).
Reduced plastocyanin + Oxidized ferredoxin => Oxidized plastocyanin + Reduced ferredoxin. Reduced plastocyanin + Oxidized ferredoxin + hn <=> Oxidized plastocyanin + Reduced ferredoxin (R09542, EC 1.97.1.12). Catalysed by photosystem I P700 chlorophyll a apoprotein A2: psaB (G7B40_000865), psaB (G7B40_000870), psaB (G7B40_028255).
Malonyl-[acyl-carrier protein] + Hexadecanoyl-[acp] <=> 3-Oxostearoyl-[acp]. Hexadecanoyl-[acp] + Malonyl-[acyl-carrier protein] <=> 3-Oxostearoyl-[acp] + Acyl-carrier protein + CO2 (R07762, EC 2.3.1.179). Catalysed by 3-oxoacyl-[acyl-carrier-protein] synthase II: fabF.
L-Glutamate <=> (S)-1-Pyrroline-5-carboxylate. (S)-1-Pyrroline-5-carboxylate + NAD+ + 2 H2O <=> L-Glutamate + NADH + H+ (R00707, EC 1.2.1.88). Catalysed by RHH-type transcriptional regulator, proline utilization regulon repressor / proline dehydrogenase / delta 1-pyrroline-5-carboxylate dehydrogenase: pruA.
L-erythro-4-Hydroxyglutamate <=> L-1-Pyrroline-3-hydroxy-5-carboxylate. L-1-Pyrroline-3-hydroxy-5-carboxylate + NAD+ + 2 H2O <=> L-erythro-4-Hydroxyglutamate + NADH + H+ (R04444, EC 1.2.1.88). Catalysed by RHH-type transcriptional regulator, proline utilization regulon repressor / proline dehydrogenase / delta 1-pyrroline-5-carboxylate dehydrogenase: pruA.
L-erythro-4-Hydroxyglutamate <=> L-1-Pyrroline-3-hydroxy-5-carboxylate. L-1-Pyrroline-3-hydroxy-5-carboxylate + NADP+ + 2 H2O <=> L-erythro-4-Hydroxyglutamate + NADPH + H+ (R04445, EC 1.2.1.88). Catalysed by RHH-type transcriptional regulator, proline utilization regulon repressor / proline dehydrogenase / delta 1-pyrroline-5-carboxylate dehydrogenase: pruA.
L-erythro-4-Hydroxyglutamate <=> L-4-Hydroxyglutamate semialdehyde. L-erythro-4-Hydroxyglutamate + NADH + H+ <=> L-4-Hydroxyglutamate semialdehyde + NAD+ + H2O (R05051, EC 1.2.1.88). Catalysed by RHH-type transcriptional regulator, proline utilization regulon repressor / proline dehydrogenase / delta 1-pyrroline-5-carboxylate dehydrogenase: pruA.
Acetate <=> Acetyl adenylate. ATP + Acetate <=> Diphosphate + Acetyl adenylate (R00316, EC 6.2.1.1). Catalysed by acetyl-CoA synthetase: acs.
Acetyl adenylate <=> Acetyl-CoA. Acetyl adenylate + CoA <=> AMP + Acetyl-CoA (R00236, EC 6.2.1.1). Catalysed by acetyl-CoA synthetase: acs.
dUDP <=> dUMP. ATP + dUMP <=> ADP + dUDP (R02098, EC 2.7.4.9). Catalysed by dTMP kinase: tmk.
Urea <=> HCO3-. Urea + 2 H2O <=> HCO3- + 2 Ammonia (R13420, EC 3.5.1.5). Catalysed by urease subunit alpha: ureC (G7B40_014585).
Maltose <=> D-Glucose. Amylose + n D-Glucose <=> n Maltose (R05196, EC 2.4.1.25). Catalysed by 4-alpha-glucanotransferase: malQ.
Propanoate <=> Propanoyl-CoA. ATP + Propanoate + CoA <=> AMP + Diphosphate + Propanoyl-CoA (R00925, EC 6.2.1.1). Catalysed by acetyl-CoA synthetase: acs.
L-Glutamate 5-semialdehyde <=> L-Glutamate. L-Glutamate 5-semialdehyde + NAD+ + H2O <=> L-Glutamate + NADH + H+ (R00245, EC 1.2.1.88). Catalysed by RHH-type transcriptional regulator, proline utilization regulon repressor / proline dehydrogenase / delta 1-pyrroline-5-carboxylate dehydrogenase: pruA.
Glutathione disulfide <=> Glutathione. 2 Glutathione + NADP+ <=> Glutathione disulfide + NADPH + H+ (R00115, EC 1.8.1.7). Catalysed by glutathione reductase (NADPH): gor (G7B40_014780), gorA (G7B40_014785).
Glutaminyl-tRNA <=> L-Glutamyl-tRNA(Gln). Glutaminyl-tRNA + L-Glutamate + Orthophosphate + ADP <=> L-Glutamyl-tRNA(Gln) + L-Glutamine + ATP + H2O (R03905, EC 6.3.5.7). Catalysed by aspartyl-tRNA(Asn)/glutamyl-tRNA(Gln) amidotransferase subunit B: gatB (G7B40_011225).
Cobalt-precorrin 3 <=> Cobalt-precorrin 4. Cobalt-precorrin 3 + S-Adenosyl-L-methionine <=> Cobalt-precorrin 4 + S-Adenosyl-L-homocysteine (R05809, EC 2.1.1.131). Catalysed by cobalt-precorrin 5A hydrolase / cobalt-factor III methyltransferase / precorrin-3B C17-methyltransferase: cobJ.
Acyl-[acyl-carrier protein] + Malonyl-[acyl-carrier protein] <=> 3-Oxoacyl-[acyl-carrier protein] + CO2 + Acyl-carrier protein (R02768, EC 2.3.1.179). Catalysed by 3-oxoacyl-[acyl-carrier-protein] synthase II: fabF.

[Other genes on the map]
atpC (G7B40_038300): F-type H+-transporting ATPase subunit epsilon [K02114]
petA (G7B40_038355): apocytochrome f [K02634]
petD (G7B40_038230): cytochrome b6-f complex subunit 4 [K02637]
petL (G7B40_025775): cytochrome b6-f complex subunit 6 [K02642]
psbC (G7B40_028745): photosystem II CP43 chlorophyll apoprotein [K02705]
psbF (G7B40_022125): photosystem II cytochrome b559 subunit beta [K02708]

[Modules complete in this genome]
F-type ATPase, prokaryotes and chloroplasts (M00157)
Proline degradation, proline => glutamate (M00970)
UDP-GlcNAc biosynthesis, prokaryotes, Fru-6P => UDP-GlcNAc (M00909)
PreQ1 biosynthesis, GTP => 7-Aminomethyl-7-deazaguanine (M00988)
Aetokthonotoxin biosynthesis, tryptophan => aetokthonotoxin (M01073)
